filtered-Reactions.tbl (DriesClose/Validation-PaRMMoSaHN): glycine betaine degradation I
Organism: an organism or community that the file does not name
5 reactions and 4 genes.

- L-Serine → Pyruvate + NH3 in the cytosol. L-serine ammonia-lyase (EC 4.3.1.17, 4.2.1.13), encoded by OCPOBL_03945 and OCPOBL_03950. KEGG R00220, R00223; MetaNetX MNXR104339.
- L-Serine ⇌ H2O + Dehydroalanine in the cytosol. L-Serine hydro-lyase (deaminating) (EC 4.3.1.17, 4.2.1.13), encoded by OCPOBL_03945 and OCPOBL_03950. KEGG R00590; MetaNetX MNXR104344.
- H2O + Dehydroalanine → Pyruvate + NH3 in the cytosol. 2-Aminoacrylate aminohydrolase (EC 4.3.1.17, 4.2.1.13), encoded by OCPOBL_03945 and OCPOBL_03950. KEGG R08698; MetaNetX MNXR94778.
- H2O + Glycine + 5-10-Methylenetetrahydrofolate ⇌ L-Serine + Tetrahydrofolate in the cytosol. 5,10-Methylenetetrahydrofolate:glycine hydroxymethyltransferase (EC 2.1.2.1), encoded by OCPOBL_23760 or OCPOBL_26930. KEGG R00945; MetaNetX MNXR100142.
- L-Serine + H4MPT → H2O + Glycine + 5,10-Methylenetetrahydromethanopterin in the cytosol. 5,10-methylenetetrahydromethanopterin:glycine hydroxymethyltransferase (EC 2.1.2.1), encoded by OCPOBL_23760 or OCPOBL_26930.

Genes: OCPOBL_03945, OCPOBL_03950, OCPOBL_23760, OCPOBL_26930